Biosynthesis of secondary metabolites - Riemerella anatipestifer ATCC 11845 = DSM 15868 (part 2 of 2)
KEGG pathway ran01110
Organism: Riemerella anatipestifer ATCC 11845 = DSM 15868 (Prokaryotes > Bacteria > Bacteroidota > Riemerella)
Derived from the reference map by orthology, which does not show that the pathway is active here.

Further reactions
  trans,trans-Farnesyl diphosphate <=> all-trans-Octaprenyl diphosphate. trans,trans-Farnesyl diphosphate + 5 Isopentenyl diphosphate <=> all-trans-Octaprenyl diphosphate + 5 Diphosphate (R09248, EC 2.5.1.90). Catalysed by octaprenyl-diphosphate synthase: Riean_0501.
  Acyl-carrier protein + Malonyl-CoA <=> Malonyl-[acyl-carrier protein]. Malonyl-CoA + Acyl-carrier protein <=> CoA + Malonyl-[acyl-carrier protein] (R01626, EC 2.3.1.39). Catalysed by [acyl-carrier-protein] S-malonyltransferase: Riean_1308.
  Acetyl-CoA <=> Malonyl-CoA. ATP + Acetyl-CoA + HCO3- <=> ADP + Orthophosphate + Malonyl-CoA (R00742, EC 6.4.1.2). Catalysed by acetyl-CoA carboxylase, biotin carboxylase subunit: Riean_0999; acetyl-CoA carboxylase carboxyl transferase subunit alpha: Riean_0844; acetyl-CoA carboxylase carboxyl transferase subunit beta: Riean_0926; acetyl-CoA carboxylase biotin carboxyl carrier protein: Riean_1000.
  Acetaldehyde <=> Acetate. Acetaldehyde + NAD+ + H2O <=> Acetate + NADH + H+ (R00710, EC 1.2.1.3). Catalysed by aldehyde dehydrogenase (NAD+): Riean_1036.
  Acetate <=> Acetyl-CoA. ATP + Acetate + CoA <=> AMP + Diphosphate + Acetyl-CoA (R00235, EC 6.2.1.1). Catalysed by acetyl-CoA synthetase: Riean_0309.
  Propanoyl-CoA + Acetyl-CoA <=> 2-Methylacetoacetyl-CoA. Propanoyl-CoA + Acetyl-CoA <=> CoA + 2-Methylacetoacetyl-CoA (R00927, EC 2.3.1.16). Catalysed by acetyl-CoA acyltransferase: Riean_0065.
  Malonyl-CoA <=> Dodecanoyl-[acyl-carrier protein]. Malonyl-CoA + Acetyl-CoA <=> Dodecanoyl-[acyl-carrier protein] (R11671). Catalysed by 3-oxoacyl-[acyl-carrier protein] reductase: Riean_1164; enoyl-[acyl-carrier protein] reductase I: Riean_0061; [acyl-carrier-protein] S-malonyltransferase: Riean_1308.
  L-Aspartate <=> Oxaloacetate. L-Aspartate + 2-Oxoglutarate <=> Oxaloacetate + L-Glutamate (R00355, EC 2.6.1.1). Catalysed by aspartate aminotransferase: Riean_0108, Riean_0681, Riean_1125.
  Oxaloacetate <=> Phosphoenolpyruvate. ATP + Oxaloacetate <=> ADP + Phosphoenolpyruvate + CO2 (R00341, EC 4.1.1.49). Catalysed by phosphoenolpyruvate carboxykinase (ATP): Riean_1106.
  Pyruvate <=> Phosphoenolpyruvate. ATP + Pyruvate <=> ADP + Phosphoenolpyruvate (R00200, EC 2.7.1.40). Catalysed by pyruvate kinase: Riean_0978.
  Pyruvate <=> Acetyl-CoA. Pyruvate + CoA + NAD+ <=> Acetyl-CoA + CO2 + NADH + H+ (R00209, EC 1.2.1.104). Catalysed by pyruvate dehydrogenase E1 component subunit alpha: Riean_1741; pyruvate dehydrogenase E1 component subunit beta: Riean_0589; dihydrolipoyl dehydrogenase: Riean_0476, Riean_0665; pyruvate dehydrogenase E2 component (dihydrolipoyllysine-residue acetyltransferase): Riean_1740.
  Sinapyl alcohol <=> Syringyl lignin (R03919, EC 1.11.1.21). Catalysed by catalase-peroxidase: Riean_1381.
  L-Tyrosine <=> 3-(4-Hydroxyphenyl)pyruvate. L-Tyrosine + 2-Oxoglutarate <=> 3-(4-Hydroxyphenyl)pyruvate + L-Glutamate (R00734, EC 2.6.1.1). Catalysed by aspartate aminotransferase: Riean_0108, Riean_0681, Riean_1125.
  Coniferyl alcohol <=> Guaiacyl lignin (R02596, EC 1.11.1.21). Catalysed by catalase-peroxidase: Riean_1381.
  4-Coumaryl alcohol <=> p-Hydroxyphenyl lignin (R04007, EC 1.11.1.21). Catalysed by catalase-peroxidase: Riean_1381.
  Dimethylallyl diphosphate <=> tRNA containing 6-isopentenyladenosine. Dimethylallyl diphosphate + tRNA adenine <=> Diphosphate + tRNA containing 6-isopentenyladenosine (R01122, EC 2.5.1.75). Catalysed by tRNA dimethylallyltransferase: Riean_1149.
  2-Oxoglutarate <=> Succinyl-CoA. 2-Oxoglutarate + CoA + NAD+ <=> Succinyl-CoA + CO2 + NADH + H+ (R08549, EC 1.2.1.105). Catalysed by 2-oxoglutarate dehydrogenase E1 component: Riean_0412; dihydrolipoyl dehydrogenase: Riean_0476, Riean_0665; 2-oxoglutarate dehydrogenase E2 component (dihydrolipoamide succinyltransferase): Riean_0335, Riean_0411.
  Uroporphyrinogen I <=> Coproporphyrinogen I. Uroporphyrinogen I <=> Coproporphyrinogen I + 4 CO2 (R04972, EC 4.1.1.37). Catalysed by uroporphyrinogen decarboxylase: Riean_1362.
  3-Phospho-D-glycerate <=> 3-Phospho-D-glyceroyl phosphate. ATP + 3-Phospho-D-glycerate <=> ADP + 3-Phospho-D-glyceroyl phosphate (R01512, EC 2.7.2.3). Catalysed by phosphoglycerate kinase: Riean_1089.
  3-Phospho-D-glycerate <=> 3-Phosphonooxypyruvate. 3-Phospho-D-glycerate + NAD+ <=> 3-Phosphonooxypyruvate + NADH + H+ (R01513, EC 1.1.1.95). Catalysed by D-3-phosphoglycerate dehydrogenase / 2-oxoglutarate reductase: Riean_0149, Riean_1573.
  L-Serine <=> Pyruvate. L-Serine <=> Pyruvate + Ammonia (R00220, EC 4.3.1.17). Catalysed by L-serine dehydratase: Riean_1690.
  O-Phospho-L-serine <=> 3-Phosphonooxypyruvate. O-Phospho-L-serine + 2-Oxoglutarate <=> 3-Phosphonooxypyruvate + L-Glutamate (R04173, EC 2.6.1.52). Catalysed by phosphoserine aminotransferase: Riean_0150.
  L-Serine <=> L-Cysteine. L-Serine + Hydrogen sulfide <=> L-Cysteine + H2O (R00891, EC 4.2.1.22). Catalysed by cystathionine beta-synthase: Riean_0472.
  L-Serine <=> L-Cystathionine. L-Serine + L-Homocysteine <=> L-Cystathionine + H2O (R01290, EC 4.2.1.22). Catalysed by cystathionine beta-synthase: Riean_0472.
  L-Homocysteine <=> L-Methionine. 5-Methyltetrahydrofolate + L-Homocysteine <=> Tetrahydrofolate + L-Methionine (R00946, EC 2.1.1.13). Catalysed by 5-methyltetrahydrofolate--homocysteine methyltransferase: Riean_1780, Riean_1781.
  2-Oxo-5-methylthiopentanoic acid <=> Homomethionine. 2-Oxo-5-methylthiopentanoic acid + L-Amino acid <=> Homomethionine + 2-Oxo acid (R08622, EC 2.6.1.-). Catalysed by branched-chain amino acid aminotransferase: Riean_1708.
  L-Homocysteine <=> L-Methionine. 5-Methyltetrahydropteroyltri-L-glutamate + L-Homocysteine <=> Tetrahydropteroyltri-L-glutamate + L-Methionine (R04405, EC 2.1.1.14). Catalysed by 5-methyltetrahydropteroyltriglutamate--homocysteine methyltransferase: Riean_0510.
  2-Phospho-D-glycerate <=> Phosphoenolpyruvate. 2-Phospho-D-glycerate <=> Phosphoenolpyruvate + H2O (R00658, EC 4.2.1.11). Catalysed by enolase 1/2/3: Riean_0874.
  2-Phospho-D-glycerate <=> 3-Phospho-D-glycerate (R01518, EC 5.4.2.12). Catalysed by 2,3-bisphosphoglycerate-independent phosphoglycerate mutase: Riean_0163.
  Ammonia <=> L-Glutamine. L-Glutamine + H2O <=> L-Glutamate + Ammonia (R00256, EC 6.3.5.5). Catalysed by carbamoyl-phosphate synthase large subunit: Riean_0443; carbamoyl-phosphate synthase small subunit: Riean_0446.
  L-Proline <=> (S)-1-Pyrroline-5-carboxylate. L-Proline + Quinone <=> (S)-1-Pyrroline-5-carboxylate + Hydroquinone (R01253, EC 1.5.5.2). Catalysed by proline dehydrogenase: Riean_1779.
  Links D-Glyceraldehyde and D-Glycerate. D-Glyceraldehyde + NAD+ + H2O <=> D-Glycerate + NADH + H+ (R01752, EC 1.2.1.3). Catalysed by aldehyde dehydrogenase (NAD+): Riean_1036.
  CDP-diacylglycerol <=> Phosphatidylserine. CDP-diacylglycerol + L-Serine <=> CMP + Phosphatidylserine (R01800, EC 2.7.8.8). Catalysed by CDP-diacylglycerol---serine O-phosphatidyltransferase: Riean_0549.
  Phosphatidylserine <=> Phosphatidylethanolamine. Phosphatidylserine <=> Phosphatidylethanolamine + CO2 (R02055, EC 4.1.1.65). Catalysed by phosphatidylserine decarboxylase: Riean_1065.
  Phosphatidate <=> CDP-diacylglycerol. CTP + Phosphatidate <=> Diphosphate + CDP-diacylglycerol (R01799, EC 2.7.7.41). Catalysed by phosphatidate cytidylyltransferase: Riean_1066.
  Phosphatidate <=> 1-Acyl-sn-glycerol 3-phosphate. Phosphatidate + CoA <=> 1-Acyl-sn-glycerol 3-phosphate + Acyl-CoA (R02241, EC 2.3.1.51). Catalysed by 1-acyl-sn-glycerol-3-phosphate acyltransferase: Riean_1463.
  ADP <=> ATP. ATP + NDP <=> ADP + Nucleoside triphosphate (R00331, EC 2.7.4.6). Catalysed by nucleoside-diphosphate kinase: Riean_1707.
  L-Ornithine <=> L-Glutamate 5-semialdehyde. L-Ornithine + 2-Oxoglutarate <=> L-Glutamate 5-semialdehyde + L-Glutamate (R00667, EC 2.6.1.13). Catalysed by ornithine--oxo-acid transaminase: Riean_0998.
  sn-Glycerol 3-phosphate <=> Glycerone phosphate. sn-Glycerol 3-phosphate + NAD+ <=> Glycerone phosphate + NADH + H+ (R00842, EC 1.1.1.94). Catalysed by glycerol-3-phosphate dehydrogenase (NAD(P)+): Riean_1586.
  sn-Glycerol 3-phosphate <=> Glycerone phosphate. sn-Glycerol 3-phosphate + NADP+ <=> Glycerone phosphate + NADPH + H+ (R00844, EC 1.1.1.94). Catalysed by glycerol-3-phosphate dehydrogenase (NAD(P)+): Riean_1586.
  D-Ribulose 5-phosphate <=> D-Xylulose 5-phosphate (R01529, EC 5.1.3.1). Catalysed by ribulose-phosphate 3-epimerase: Riean_0675.
  2-Polyprenyl-6-methoxy-1,4-benzoquinone <=> 2-Polyprenyl-3-methyl-6-methoxy-1,4-benzoquinone. 2-Polyprenyl-6-methoxy-1,4-benzoquinone + S-Adenosyl-L-methionine <=> 2-Polyprenyl-3-methyl-6-methoxy-1,4-benzoquinone + S-Adenosyl-L-homocysteine (R08774). Catalysed by demethylmenaquinone methyltransferase / 2-methoxy-6-polyprenyl-1,4-benzoquinol methylase: Riean_0054.
  D-Fructose 6-phosphate <=> D-Fructose 1,6-bisphosphate. ATP + D-Fructose 6-phosphate <=> ADP + D-Fructose 1,6-bisphosphate (R00756, EC 2.7.1.11). Catalysed by 6-phosphofructokinase 1: Riean_0595.
  D-Fructose 1,6-bisphosphate <=> Glycerone phosphate + D-Glyceraldehyde 3-phosphate (R01068, EC 4.1.2.13). Catalysed by fructose-bisphosphate aldolase, class II: Riean_0927.
  D-Glyceraldehyde 3-phosphate <=> Glycerone phosphate (R01015, EC 5.3.1.1). Catalysed by triosephosphate isomerase (TIM): Riean_0266.
  D-Glyceraldehyde 3-phosphate <=> 3-Phospho-D-glyceroyl phosphate. D-Glyceraldehyde 3-phosphate + Orthophosphate + NAD+ <=> 3-Phospho-D-glyceroyl phosphate + NADH + H+ (R01061, EC 1.2.1.12). Catalysed by glyceraldehyde 3-phosphate dehydrogenase (phosphorylating): Riean_0594.
  D-Glyceraldehyde 3-phosphate + D-Fructose 6-phosphate <=> D-Erythrose 4-phosphate + D-Xylulose 5-phosphate. D-Fructose 6-phosphate + D-Glyceraldehyde 3-phosphate <=> D-Erythrose 4-phosphate + D-Xylulose 5-phosphate (R01067, EC 2.2.1.1). Catalysed by transketolase: Riean_0363, Riean_0370.
  D-Glyceraldehyde 3-phosphate + Sedoheptulose 7-phosphate <=> D-Xylulose 5-phosphate + D-Ribose 5-phosphate. Sedoheptulose 7-phosphate + D-Glyceraldehyde 3-phosphate <=> D-Ribose 5-phosphate + D-Xylulose 5-phosphate (R01641, EC 2.2.1.1). Catalysed by transketolase: Riean_0363, Riean_0370.
  D-Ribose 5-phosphate <=> 5-Phospho-alpha-D-ribose 1-diphosphate. ATP + D-Ribose 5-phosphate <=> AMP + 5-Phospho-alpha-D-ribose 1-diphosphate (R01049, EC 2.7.6.1). Catalysed by ribose-phosphate pyrophosphokinase: Riean_1258.
  D-Ribose 5-phosphate <=> D-Ribulose 5-phosphate (R01056, EC 5.3.1.6). Catalysed by ribose 5-phosphate isomerase B: Riean_1170.
  D-Glyceraldehyde 3-phosphate + Sedoheptulose 7-phosphate <=> D-Erythrose 4-phosphate + D-Fructose 6-phosphate. Sedoheptulose 7-phosphate + D-Glyceraldehyde 3-phosphate <=> D-Erythrose 4-phosphate + D-Fructose 6-phosphate (R08575, EC 2.2.1.2). Catalysed by transaldolase: Riean_0060.
  D-Fructose 6-phosphate <=> D-Fructose 1,6-bisphosphate. D-Fructose 1,6-bisphosphate + H2O <=> D-Fructose 6-phosphate + Orthophosphate (R00762, EC 3.1.3.11). Catalysed by fructose-1,6-bisphosphatase I: Riean_0618.
  2-Oxoadipate <=> Glutaryl-CoA. 2-Oxoadipate + CoA + NAD+ <=> Glutaryl-CoA + CO2 + NADH + H+ (R01933, EC 1.2.1.-). Catalysed by dihydrolipoyl dehydrogenase: Riean_0476, Riean_0665; 2-oxoglutarate dehydrogenase E2 component (dihydrolipoamide succinyltransferase): Riean_0335, Riean_0411.
  Glutaryl-CoA <=> Crotonoyl-CoA. Glutaryl-CoA + Electron-transferring flavoprotein <=> Crotonoyl-CoA + Reduced electron-transferring flavoprotein + CO2 (R02488, EC 1.3.8.6). Catalysed by glutaryl-CoA dehydrogenase: Riean_0327.
  Indole <=> L-Tryptophan. L-Serine + Indole <=> L-Tryptophan + H2O (R00674, EC 4.2.1.20). Catalysed by tryptophan synthase alpha chain: Riean_0232; tryptophan synthase beta chain: Riean_0234.
  L-Arginine <=> Agmatine. L-Arginine <=> Agmatine + CO2 (R00566, EC 4.1.1.19). Catalysed by arginine decarboxylase: Riean_1700.
  Agmatine <=> Putrescine. Agmatine + H2O <=> Putrescine + Urea (R01157, EC 3.5.3.11). Catalysed by agmatinase: Riean_1701.
  Prephenate <=> 3-(4-Hydroxyphenyl)pyruvate. Prephenate + NAD+ <=> 3-(4-Hydroxyphenyl)pyruvate + CO2 + NADH + H+ (R01728, EC 1.3.1.12). Catalysed by prephenate dehydrogenase: Riean_1878.
  Isocitrate <=> Oxalosuccinate. Isocitrate + NADP+ <=> Oxalosuccinate + NADPH + H+ (R01899, EC 1.1.1.42). Catalysed by isocitrate dehydrogenase: Riean_0199.
  Oxalosuccinate <=> 2-Oxoglutarate. Oxalosuccinate <=> 2-Oxoglutarate + CO2 (R00268, EC 1.1.1.42). Catalysed by isocitrate dehydrogenase: Riean_0199.
  (S)-Malate <=> Fumarate. (S)-Malate <=> Fumarate + H2O (R01082, EC 4.2.1.2). Catalysed by fumarate hydratase, class I: Riean_1373.
  D-Glucose 1-phosphate <=> alpha-D-Glucose 6-phosphate (R00959, EC 5.4.2.2). Catalysed by phosphoglucomutase: Riean_0682.
  alpha-D-Glucose 6-phosphate <=> beta-D-Glucose 6-phosphate (R02739, EC 5.3.1.9). Catalysed by glucose-6-phosphate isomerase: Riean_0764.
  alpha-D-Glucose 6-phosphate <=> beta-D-Fructose 6-phosphate (R02740, EC 5.3.1.9). Catalysed by glucose-6-phosphate isomerase: Riean_0764.
  alpha-D-Glucose 6-phosphate <=> D-Fructose 6-phosphate (R13199, EC 5.3.1.9). Catalysed by glucose-6-phosphate isomerase: Riean_0764.
  D-Glucose 1-phosphate <=> D-Glucose 6-phosphate (R08639, EC 5.4.2.2). Catalysed by phosphoglucomutase: Riean_0682.
  D-Glucose 6-phosphate <=> D-Glucose. ATP + D-Glucose <=> ADP + D-Glucose 6-phosphate (R00299, EC 2.7.1.2). Catalysed by glucokinase: Riean_1552; glucokinase: Riean_1346.
  D-Glucose 6-phosphate <=> D-Fructose 6-phosphate (R00771, EC 5.3.1.9). Catalysed by glucose-6-phosphate isomerase: Riean_0764.
  L-Homoserine <=> O-Succinyl-L-homoserine. Succinyl-CoA + L-Homoserine <=> CoA + O-Succinyl-L-homoserine (R01777, EC 2.3.1.46). Catalysed by homoserine O-acetyltransferase/O-succinyltransferase: Riean_1578.
  Succinate <=> Succinyl-CoA. ATP + Succinate + CoA <=> ADP + Orthophosphate + Succinyl-CoA (R00405, EC 6.2.1.5). Catalysed by succinyl-CoA synthetase alpha subunit: Riean_0610; succinyl-CoA synthetase beta subunit: Riean_1571.
  Succinate <=> Fumarate. Quinone + Succinate <=> Hydroquinone + Fumarate (R02164, EC 1.3.5.1). Catalysed by succinate dehydrogenase flavoprotein subunit: Riean_0784; succinate dehydrogenase iron-sulfur subunit: Riean_0783; succinate dehydrogenase cytochrome b subunit: Riean_0785.
  Fe-coproporphyrin III <=> Coproporphyrin III. Fe-coproporphyrin III + 2 H+ <=> Coproporphyrin III + Fe2+ (R11329, EC 4.99.1.9). Catalysed by protoporphyrin/coproporphyrin ferrochelatase: Riean_1405.
  Aminofructose 6-phosphate <=> Iminoerythrose 4-phosphate. Aminofructose 6-phosphate + D-Ribose 5-phosphate <=> Iminoerythrose 4-phosphate + Sedoheptulose 7-phosphate (R06590, EC 2.2.1.1). Catalysed by transketolase: Riean_0363, Riean_0370.
  AMP <=> ADP. ATP + AMP <=> 2 ADP (R00127, EC 2.7.4.3). Catalysed by adenylate kinase: Riean_0077.
  IMP <=> 1-(5'-Phosphoribosyl)-5-formamido-4-imidazolecarboxamide. IMP + H2O <=> 1-(5'-Phosphoribosyl)-5-formamido-4-imidazolecarboxamide (R01127, EC 3.5.4.10). Catalysed by phosphoribosylaminoimidazolecarboxamide formyltransferase / IMP cyclohydrolase: IMP cyclohydrolase (Riean_0282).
  IMP <=> Xanthosine 5'-phosphate. IMP + NAD+ + H2O <=> Xanthosine 5'-phosphate + NADH + H+ (R01130, EC 1.1.1.205). Catalysed by IMP dehydrogenase: Riean_1474.
  Xanthosine 5'-phosphate <=> Xanthine. Xanthosine 5'-phosphate + Diphosphate <=> Xanthine + 5-Phospho-alpha-D-ribose 1-diphosphate (R02142, EC 2.4.2.8). Catalysed by hypoxanthine phosphoribosyltransferase: Riean_0076.
  Xanthosine 5'-phosphate <=> Xanthosine. Xanthosine 5'-phosphate + H2O <=> Xanthosine + Orthophosphate (R02719, EC 3.1.3.5). Catalysed by 5'-nucleotidase: Riean_0428; 5'/3'-nucleotidase: Riean_1178.
  Xanthosine <=> Xanthine. Xanthosine + Orthophosphate <=> Xanthine + alpha-D-Ribose 1-phosphate (R02297, EC 2.4.2.1). Catalysed by purine-nucleoside phosphorylase: Riean_0659.
  L-Asparagine <=> L-Aspartate. L-Asparagine + H2O <=> L-Aspartate + Ammonia (R00485, EC 3.5.1.1). Catalysed by L-asparaginase: Riean_0448.
  L-Asparagine <=> L-Aspartate. ATP + L-Aspartate + L-Glutamine + H2O <=> AMP + Diphosphate + L-Asparagine + L-Glutamate (R00578, EC 6.3.5.4). Catalysed by asparagine synthase (glutamine-hydrolysing): Riean_0193, Riean_0749.
  5-Phosphoribosylamine <=> 5-Phospho-alpha-D-ribose 1-diphosphate. 5-Phosphoribosylamine + Diphosphate + L-Glutamate <=> L-Glutamine + 5-Phospho-alpha-D-ribose 1-diphosphate + H2O (R01072, EC 2.4.2.14). Catalysed by amidophosphoribosyltransferase: Riean_0250.
  L-Leucine <=> 4-Methyl-2-oxopentanoate. L-Leucine + 2-Oxoglutarate <=> 4-Methyl-2-oxopentanoate + L-Glutamate (R01090, EC 2.6.1.42). Catalysed by branched-chain amino acid aminotransferase: Riean_1708.
  beta-D-Glucose <=> beta-D-Glucose 6-phosphate. ATP + beta-D-Glucose <=> ADP + beta-D-Glucose 6-phosphate (R01600, EC 2.7.1.2). Catalysed by glucokinase: Riean_1552; glucokinase: Riean_1346.
  alpha-D-Glucose <=> alpha-D-Glucose 6-phosphate. ATP + alpha-D-Glucose <=> ADP + alpha-D-Glucose 6-phosphate (R01786, EC 2.7.1.2). Catalysed by glucokinase: Riean_1552; glucokinase: Riean_1346.
  N-Acetylornithine <=> N-Acetyl-L-glutamate 5-semialdehyde. N-Acetylornithine + 2-Oxoglutarate <=> N-Acetyl-L-glutamate 5-semialdehyde + L-Glutamate (R02283, EC 2.6.1.11). Catalysed by acetylornithine/N-succinyldiaminopimelate aminotransferase: Riean_1619.
  (S)-3-Hydroxybutanoyl-CoA <=> Crotonoyl-CoA. (S)-3-Hydroxybutanoyl-CoA <=> Crotonoyl-CoA + H2O (R03026, EC 4.2.1.150). Catalysed by short-chain-enoyl-CoA hydratase: Riean_1422.
  5-Phosphoribosylamine <=> 5'-Phosphoribosylglycinamide. ATP + 5-Phosphoribosylamine + Glycine <=> ADP + Orthophosphate + 5'-Phosphoribosylglycinamide (R04144, EC 6.3.4.13). Catalysed by phosphoribosylamine---glycine ligase: Riean_0145.
  5'-Phosphoribosylglycinamide <=> 5'-Phosphoribosyl-N-formylglycinamide. 10-Formyltetrahydrofolate + 5'-Phosphoribosylglycinamide <=> Tetrahydrofolate + 5'-Phosphoribosyl-N-formylglycinamide (R04325, EC 2.1.2.2). Catalysed by phosphoribosylglycinamide formyltransferase 1: Riean_0191.
  5'-Phosphoribosyl-N-formylglycinamide <=> 2-(Formamido)-N1-(5'-phosphoribosyl)acetamidine. ATP + 5'-Phosphoribosyl-N-formylglycinamide + L-Glutamine + H2O <=> ADP + Orthophosphate + 2-(Formamido)-N1-(5'-phosphoribosyl)acetamidine + L-Glutamate (R04463, EC 6.3.5.3). Catalysed by phosphoribosylformylglycinamidine synthase: Riean_0248.
  2-(Formamido)-N1-(5'-phosphoribosyl)acetamidine <=> Aminoimidazole ribotide. ATP + 2-(Formamido)-N1-(5'-phosphoribosyl)acetamidine <=> ADP + Orthophosphate + Aminoimidazole ribotide (R04208, EC 6.3.3.1). Catalysed by phosphoribosylformylglycinamidine cyclo-ligase: Riean_0190.
  Aminoimidazole ribotide <=> 5-Carboxyamino-1-(5-phospho-D-ribosyl)imidazole. ATP + Aminoimidazole ribotide + HCO3- <=> ADP + Orthophosphate + 5-Carboxyamino-1-(5-phospho-D-ribosyl)imidazole (R07404, EC 6.3.4.18). Catalysed by 5-(carboxyamino)imidazole ribonucleotide synthase: Riean_0645.
  5-Carboxyamino-1-(5-phospho-D-ribosyl)imidazole <=> 1-(5-Phospho-D-ribosyl)-5-amino-4-imidazolecarboxylate (R07405, EC 5.4.99.18). Catalysed by 5-(carboxyamino)imidazole ribonucleotide mutase: Riean_0646.
  1-(5-Phospho-D-ribosyl)-5-amino-4-imidazolecarboxylate <=> 1-(5'-Phosphoribosyl)-5-amino-4-(N-succinocarboxamide)-imidazole. ATP + 1-(5-Phospho-D-ribosyl)-5-amino-4-imidazolecarboxylate + L-Aspartate <=> ADP + Orthophosphate + 1-(5'-Phosphoribosyl)-5-amino-4-(N-succinocarboxamide)-imidazole (R04591, EC 6.3.2.6). Catalysed by phosphoribosylaminoimidazole-succinocarboxamide synthase: Riean_0249.
  1-(5'-Phosphoribosyl)-5-amino-4-(N-succinocarboxamide)-imidazole <=> 1-(5'-Phosphoribosyl)-5-amino-4-imidazolecarboxamide. 1-(5'-Phosphoribosyl)-5-amino-4-(N-succinocarboxamide)-imidazole <=> Fumarate + 1-(5'-Phosphoribosyl)-5-amino-4-imidazolecarboxamide (R04559, EC 4.3.2.2). Catalysed by adenylosuccinate lyase: Riean_0391.
  1-(5'-Phosphoribosyl)-5-amino-4-imidazolecarboxamide <=> 1-(5'-Phosphoribosyl)-5-formamido-4-imidazolecarboxamide. 10-Formyltetrahydrofolate + 1-(5'-Phosphoribosyl)-5-amino-4-imidazolecarboxamide <=> Tetrahydrofolate + 1-(5'-Phosphoribosyl)-5-formamido-4-imidazolecarboxamide (R04560, EC 2.1.2.3). Catalysed by phosphoribosylaminoimidazolecarboxamide formyltransferase / IMP cyclohydrolase: IMP cyclohydrolase.
  2-Octaprenyl-6-methoxy-1,4-benzoquinone <=> 2-Octaprenyl-3-methyl-6-methoxy-1,4-benzoquinone. 2-Octaprenyl-6-methoxy-1,4-benzoquinone + S-Adenosyl-L-methionine <=> 2-Octaprenyl-3-methyl-6-methoxy-1,4-benzoquinone + S-Adenosyl-L-homocysteine (R04990). Catalysed by demethylmenaquinone methyltransferase / 2-methoxy-6-polyprenyl-1,4-benzoquinol methylase: Riean_0054.
  (S)-3-Methyl-2-oxopentanoic acid + Enzyme N6-(lipoyl)lysine <=> [Dihydrolipoyllysine-residue (2-methylpropanoyl)transferase] S-(2-methylbutanoyl)dihydrolipoyllysine + CO2 (R04225, EC 1.2.4.4). Catalysed by 2-oxoisovalerate dehydrogenase E1 component: Riean_0386.
  Enzyme N6-(dihydrolipoyl)lysine + NAD+ <=> Enzyme N6-(lipoyl)lysine + NADH + H+ (R07618, EC 1.8.1.4). Catalysed by dihydrolipoyl dehydrogenase: Riean_0476, Riean_0665.

Modules complete in this genome
  Cysteine biosynthesis, serine => cysteine (M00021)
  Tryptophan biosynthesis, chorismate => tryptophan (M00023)
  C10-C20 isoprenoid biosynthesis, bacteria (M00364)
  dTDP-L-Rha biosynthesis, Glc-1P => dTDP-L-Rha (M00793)
